Purine synthesis in Coprococcus nov ERR1203948
Subsystem of AGORA2 Coprococcus nov ERR1203948, a genome-scale metabolic model of Coprococcus nov ERR1203948, version 2.01. It holds 11 reactions and 10 genes.

- N6-(1,2-Dicarboxyethyl)-AMP ⇌ AMP + Fumarate in the cytosol. adenylsuccinate lyase (EC 4.3.2.2), encoded by ERR1203948.contigs.RAST.CDS.456. Rhea 16856; KEGG R01083; MetaNetX MNXR95493.
- (S)-2-[5-Amino-1-(5-phospho-D-ribosyl)imidazole-4-carboxamido]succinate ⇌ 5-Amino-1-(5-Phospho-D-ribosyl)imidazole-4-carboxamide + Fumarate in the cytosol. adenylosuccinate lyase (EC 4.3.2.2), encoded by ERR1203948.contigs.RAST.CDS.456. MetaNetX MNXR95494.
- 10-Formyltetrahydrofolate + 5-Amino-1-(5-Phospho-D-ribosyl)imidazole-4-carboxamide ⇌ 5-Formamido-1-(5-phospho-D-ribosyl)imidazole-4-carboxamide + 5,6,7,8-Tetrahydrofolate in the cytosol. Phosphoribosylaminoimidazolecarboxamide Formyltransferase (EC 2.1.2.3), encoded by ERR1203948.contigs.RAST.CDS.362 and ERR1203948.contigs.RAST.CDS.362. Rhea 22195; KEGG R04560; MetaNetX MNXR95639.
- H2O + IMP ⇌ 5-Formamido-1-(5-phospho-D-ribosyl)imidazole-4-carboxamide in the cytosol. IMP Cyclohydrolase (EC 2.1.2.3, 3.5.4.10), encoded by ERR1203948.contigs.RAST.CDS.362 and ERR1203948.contigs.RAST.CDS.362. Rhea 18448; KEGG R01127; MetaNetX MNXR100783.
- L-glutamine + H2O + 5-Phospho-alpha-D-ribose 1-diphosphate → L-glutamate + Diphosphate + 5-Phospho-beta-D-ribosylamine in the cytosol. Glutamine Phosphoribosyldiphosphate Amidotransferase (EC 2.4.2.14), encoded by ERR1203948.contigs.RAST.CDS.101 or ERR1203948.contigs.RAST.CDS.457. Rhea 14908; KEGG R01072; MetaNetX MNXR100287.
- ATP + Glycine + 5-Phospho-beta-D-ribosylamine → ADP + N1-(5-Phospho-D-ribosyl)glycinamide + H+ + phosphate in the cytosol. phosphoribosylglycinamide synthetase (EC 6.3.4.13), encoded by ERR1203948.contigs.RAST.CDS.874. MetaNetX MNXR69784.
- 10-Formyltetrahydrofolate + N1-(5-Phospho-D-ribosyl)glycinamide → N2-Formyl-N1-(5-phospho-D-ribosyl)glycinamide + H+ + 5,6,7,8-Tetrahydrofolate in the cytosol. phosphoribosylglycinamide formyltransferase, irreversible (EC 2.1.2.2), encoded by ERR1203948.contigs.RAST.CDS.875. MetaNetX MNXR2551.
- ATP + N2-Formyl-N1-(5-phospho-D-ribosyl)glycinamide + L-glutamine + H2O → ADP + 2-(Formamido)-N1-(5-phospho-D-ribosyl)acetamidine + L-glutamate + H+ + phosphate in the cytosol. Phosphoribosylformylglycinamidine Synthase (EC 6.3.5.3), encoded by ERR1203948.contigs.RAST.CDS.620 and unknown gene and ERR1203948.contigs.RAST.CDS.620. MetaNetX MNXR103165.
- ATP + 2-(Formamido)-N1-(5-phospho-D-ribosyl)acetamidine → ADP + 5-amino-1-(5-phospho-D-ribosyl)imidazole + 2 H+ + phosphate in the cytosol. phosphoribosylaminoimidazole synthase (EC 6.3.3.1), encoded by ERR1203948.contigs.RAST.CDS.876. MetaNetX MNXR103157.
- 5-amino-1-(5-phospho-D-ribosyl)imidazole + ATP + Bicarbonate → 5-amino-1-(5-phospho-D-ribosyl)imidazole-4-carboxylate + ADP + H+ + phosphate in the cytosol. Phosphoribosylaminoimidazole carboxylase (EC 4.1.1.21), encoded by ERR1203948.contigs.RAST.CDS.877 and unknown gene. MetaNetX MNXR79878.
- 5-amino-1-(5-phospho-D-ribosyl)imidazole-4-carboxylate + L-aspartate + ATP → (S)-2-[5-Amino-1-(5-phospho-D-ribosyl)imidazole-4-carboxamido]succinate + ADP + H+ + phosphate in the cytosol. phosphoribosylaminoimidazolesuccinocarboxamide synthase (EC 6.3.2.6), encoded by ERR1203948.contigs.RAST.CDS.252. MetaNetX MNXR103158.

Genes: ERR1203948.contigs.RAST.CDS.456, ERR1203948.contigs.RAST.CDS.362, ERR1203948.contigs.RAST.CDS.877, ERR1203948.contigs.RAST.CDS.875, ERR1203948.contigs.RAST.CDS.101, ERR1203948.contigs.RAST.CDS.457, ERR1203948.contigs.RAST.CDS.874, ERR1203948.contigs.RAST.CDS.876, ERR1203948.contigs.RAST.CDS.252, ERR1203948.contigs.RAST.CDS.620